AGORA2 Cronobacter sakazakii 680: Pentose phosphate pathway
Organism: Cronobacter sakazakii 680
28 reactions and 40 genes.

reaction | equation | compartment | EC | gene rule | PMID
DRBK: Deoxyribokinase | ATP + 2-deoxy-D-ribose -> 2-deoxy-D-ribose 5-phosphate(2-) + ADP + H+ | cytosol | 2.7.1.15 | CsakCS931_RS16395 or BN126_RS00505 or rbsK | -
DRPAr: 2-Deoxy-D-ribose-5-phosphate acetaldehyde-lyase | 2-deoxy-D-ribose 5-phosphate(2-) <-> Acetaldehyde + Glyceraldehyde 3-phosphate | cytosol | 4.1.2.4 | BN126_RS05300 | -
TALA: Transaldolase | Glyceraldehyde 3-phosphate + Sedoheptulose 7-phosphate <-> D-Erythrose 4-phosphate + D-Fructose 6-phosphate | cytosol | 2.2.1.2 | tal or BN126_RS18005 or tal or BN126_RS01445 or BN126_RS10340 | -
FBA3: Sedoheptulose 1,7-bisphosphate D-glyceraldehyde-3-phosphate-lyase | Sedoheptulose 1,7-bisphosphate <-> Dihydroxyacetone phosphate + D-Erythrose 4-phosphate | cytosol | 4.1.2.13 | BN126_RS11270 or BN126_RS00015 | -
TKT2: Transketolase | D-Erythrose 4-phosphate + D-xylulose 5-phosphate(2-) <-> D-Fructose 6-phosphate + Glyceraldehyde 3-phosphate | cytosol | 2.2.1.1 | BN126_RS11250 or tkt | -
TDPGAT: D-xylulose-5-phosphate:thiamin diphosphate glycolaldehydetransferase | H+ + Thiamine diphosphate + D-xylulose 5-phosphate(2-) <-> alpha,beta-Dihydroxyethyl-ThDP + Glyceraldehyde 3-phosphate | cytosol | - | dxs | -
TKT1: Transketolase | alpha-D-Ribose 5-phosphate + D-xylulose 5-phosphate(2-) <-> Glyceraldehyde 3-phosphate + Sedoheptulose 7-phosphate | cytosol | 2.2.1.1 | BN126_RS11250 or tkt | -
PFK_3: ATPSedoheptulose 7-phosphate 1-phosphotransferase | ATP + Sedoheptulose 7-phosphate -> ADP + H+ + Sedoheptulose 1,7-bisphosphate | cytosol | 2.7.1.11 | BN126_RS08575 or BN126_RS20015 | -
r0570: 2-Deoxy-D-Ribose 1-Phosphate 1, 5-Phosphomutase Ec:5.4.2.7 | 2-Deoxy-D-ribose 1-phosphate <-> 2-deoxy-D-ribose 5-phosphate(2-) | cytosol | 5.4.2.7 | (BN126_RS05310 or WP_007898244.1) or BN126_RS17375 | -
G15LACH: D-Glucono-1,5-lactone lactonohydrolase | Gluconolactone + H2O <-> D-gluconate + H+ | cytosol | 3.1.1.17 | WP_007870164.1 | -
GNK: gluconokinase | ATP + D-gluconate -> 6-Phospho-D-gluconate + ADP + H+ | cytosol | 2.7.1.12 | (gntK or BN126_RS03785) or (gntK or BN126_RS03785) | -
EDD: 6-phosphogluconate dehydratase | 6-Phospho-D-gluconate -> 2-Dehydro-3-deoxy-D-gluconate 6-phosphate + H2O | cytosol | 4.2.1.12 | BN126_RS02575 or edd | -
EDA: 2-dehydro-3-deoxy-phosphogluconate aldolase | 2-Dehydro-3-deoxy-D-gluconate 6-phosphate -> Glyceraldehyde 3-phosphate + Pyruvate | cytosol | 4.1.2.14 | - | -
GND: Phosphogluconate Dehydrogenase | 6-Phospho-D-gluconate + NADP+ -> CO2 + NADPH + D-ribulose 5-phosphate(2-) | cytosol | 1.1.1.351, 1.1.1.44 | BN126_RS02745 | -
RPE: Ribulose 5-Phosphate 3-Epimerase | D-ribulose 5-phosphate(2-) <-> D-xylulose 5-phosphate(2-) | cytosol | 5.1.3.1 | BN126_RS04000 or rpe | -
RPI: Ribose-5-Phosphate Isomerase | alpha-D-Ribose 5-phosphate <-> D-ribulose 5-phosphate(2-) | cytosol | 5.3.1.6 | - | -
GND2: phosphogluconate dehydrogenase, NAD-dependent | 6-Phospho-D-gluconate + NAD+ -> CO2 + NADH + D-ribulose 5-phosphate(2-) | cytosol | - | BN126_RS02745 | -
G6PBDH: beta-D-Glucose-6-phosphateNADP+ 1-oxoreductase | beta-D-glucose 6-phosphate + NADP+ <-> 6-phospho-D-glucono-1,5-lactone + H+ + NADPH | cytosol | 1.1.1.49 | BN126_RS02570 or zwf | -
PGL: 6-Phosphogluconolactonase | 6-phospho-D-glucono-1,5-lactone + H2O -> 6-Phospho-D-gluconate + H+ | cytosol | 3.1.1.31 | BN126_RS16035 or pgl | -
G6PDH2: glucose 6-phosphate dehydrogenase | D-Glucose 6-phosphate + NADP+ -> 6-phospho-D-glucono-1,5-lactone + H+ + NADPH | cytosol | - | BN126_RS02570 or zwf | -
GLCDepp: Glucose dehydrogenase (ubiquinone-8 as acceptor), periplasmatic | D-glucose [periplasm] + H2O [periplasm] + Ubiquinone-8 [cytosol] -> D-gluconate [periplasm] + H+ [periplasm] + Ubiquinol-8 [cytosol] | several | - | - | -
HMR_9800: ATP:Sedoheptulose 1-Phosphotransferase | Sedoheptulose + ATP <-> Sedoheptulose 1-phosphate + ADP + H+ | cytosol | 2.7.1.3 | BN126_RS09850 | -
PPM: Phosphopentomutase | alpha-D-Ribose 1-phosphate <-> alpha-D-Ribose 5-phosphate | cytosol | 5.4.2.-, 5.4.2.2, 5.4.2.7 | (WP_007898244.1 or BN126_RS05310) or (BN126_RS01570 or WP_007901545.1) or BN126_RS17375 | -
PRPPS: Phosphoribosylpyrophosphate Synthetase | ATP + alpha-D-Ribose 5-phosphate <-> AMP + H+ + 5-Phospho-alpha-D-ribose 1-diphosphate | cytosol | 2.7.6.1 | (BN126_RS04110 or BN126_RS07335 or WP_012124532.1) or relA | -
RBK: Ribokinase | ATP + D-ribose -> ADP + H+ + alpha-D-Ribose 5-phosphate | cytosol | 2.7.1.15 | BN126_RS00505 or rbsK or CsakCS931_RS16395 | -
RBK_D: D-Ribulokinase | ATP + D-ribulose -> ADP + H+ + D-ribulose 5-phosphate(2-) | cytosol | 2.7.1.47 | BN126_RS08030 or araB | -
RBK_L1: L-ribulokinase (L-ribulose) | ATP + L-Ribulose -> ADP + H+ + L-Ribulose 5-phosphate | cytosol | 2.7.1.16 | araB or BN126_RS08030 | -
XYLK: Xylulokinase | ATP + D-xylulose -> ADP + H+ + D-xylulose 5-phosphate(2-) | cytosol | 2.7.1.17 | BN126_RS08420 | -

Genes: CsakCS931_RS16395, BN126_RS00505, rbsK, BN126_RS05300, BN126_RS02575, edd, BN126_RS11270, BN126_RS00015, WP_007870164.1, BN126_RS02570, zwf, BN126_RS02745, gntK, BN126_RS03785, BN126_RS09850, BN126_RS08575, BN126_RS20015, BN126_RS16035, pgl, WP_007898244.1, BN126_RS05310, BN126_RS01570, WP_007901545.1, BN126_RS17375, BN126_RS04110, BN126_RS07335, WP_012124532.1, relA, BN126_RS08030, araB, BN126_RS04000, rpe, tal, BN126_RS18005, BN126_RS01445, BN126_RS10340, dxs, BN126_RS11250, tkt, BN126_RS08420